Peptidoglycan biosynthesis in Alkaliphilus oremlandii (strain OhILAs)
Subsystem of Path2Models BMID000000140821, a genome-scale metabolic model of Alkaliphilus oremlandii (strain OhILAs). It holds 16 reactions and 30 genes.
The model assigns no subsystems; reactions are grouped by the KEGG pathway of their KEGG reaction, so a group may be only a fragment of its pathway. Arrows are two-way because the pipeline did not curate directions.

1. UDP-N-acetylmuramoyl-L-alanyl-D-glutamyl-meso-2,6-diaminoheptanedioate:D-alanyl-D-alanine ligase(ADP-forming) (MNXR5251_i), EC 6.3.2.10, 6.3.2.15
   H(+) + UDP-N-acetylmuramoyl-L-alanyl-D-glutamyl-6-carboxy-L-lysyl-D-alanyl-D-alanine + ADP + phosphate <=> UDP-N-acetylmuramoyl-L-alanyl-D-gamma-glutamyl-meso-2,6-diaminoheptanedioate(4-) + ATP + D-alanyl-D-alanine  (intracellular)
   Genes: Clos_1375 or MetaCyc_GHBG_1405_MONOMER

2. D-alanine:D-alanine ligase (ADP-forming) (MNXR614_i), EC 6.3.2.4
   H(+) + D-alanyl-D-alanine + ADP + phosphate <=> 2 D-alanine zwitterion + ATP  (intracellular)
   Genes: Clos_0292 or MetaCyc_GHBG_307_MONOMER or MetaCyc_GHBG_2973_MONOMER

3. UDP-N-acetylmuramoyl-L-alanyl-D-glutamyl-L-lysine:alanyl-D-alanine ligase (ADP-forming) (MNXR56012_i), EC 6.3.2.10
   H(+) + ADP + UDP-N-acetyl-alpha-D-muramoyl-L-alanyl-gamma-D-glutamyl-L-lysyl-D-alanyl-D-alanine + phosphate <=> ATP + D-alanyl-D-alanine + UDP-N-acetylmuramoyl-L-alanyl-D-gamma-glutamyl-L-lysine(3-)  (intracellular)
   Genes: Clos_1375

4. UDP-N-acetylmuramoyl-L-alanyl-D-glutamate:L-lysine gamma-ligase (ADP-forming) (MNXR55972_i), EC 6.3.2.7
   H(+) + ADP + UDP-N-acetylmuramoyl-L-alanyl-D-gamma-glutamyl-L-lysine(3-) + phosphate <=> ATP + L-lysinium(1+) + UDP-N-acetylmuramoyl-L-alanyl-D-glutamate(4-)  (intracellular)
   Genes: MetaCyc_GHBG_1404_MONOMER

5. UDP-N-acetylmuramoyl-L-alanyl-D-glutamate:(L)-meso-2,6-diaminoheptanedioate gamma-ligase (ADP-forming) (MNXR5186_i), EC 6.3.2.13
   H(+) + UDP-N-acetylmuramoyl-L-alanyl-D-gamma-glutamyl-meso-2,6-diaminoheptanedioate(4-) + ADP + phosphate <=> ATP + meso-2,6-diaminopimelic acid dizwitterion + UDP-N-acetylmuramoyl-L-alanyl-D-glutamate(4-)  (intracellular)
   Genes: Clos_0298 or Clos_1374 or Clos_2017 or MetaCyc_GHBG_313_MONOMER or MetaCyc_GHBG_1404_MONOMER or MetaCyc_GHBG_2078_MONOMER

6. UDP-N-acetylmuramoyl-L-alanine:D-glutamate ligase(ADP-forming) (MNXR5205_i), EC 6.3.2.9
   H(+) + ADP + phosphate + UDP-N-acetylmuramoyl-L-alanyl-D-glutamate(4-) <=> UDP-N-acetylmuramoyl-L-alaninate(3-) + ATP + D-glutamate  (intracellular)
   Genes: Clos_1377 or MetaCyc_GHBG_1407_MONOMER

7. UDP-N-acetylmuramate:L-alanine ligase (ADP-forming) (MNXR55986_i), EC 6.3.2.8
   H(+) + UDP-N-acetylmuramoyl-L-alaninate(3-) + ADP + phosphate <=> ATP + L-alanine zwitterion + UDP-N-acetyl-alpha-D-muramate  (intracellular)
   Genes: Clos_2649 or MetaCyc_GHBG_2762_MONOMER

8. UDP-N-acetylmuramate:NADP+ oxidoreductase (MNXR56251_i), EC 1.1.1.158
   H(+) + NADH(2-) + UDP-N-acetyl-3-O-(1-carboxylatovinyl)-alpha-D-glucosamine <=> UDP-N-acetyl-alpha-D-muramate + NAD(+)  (intracellular)
   Genes: Clos_0573

9. UDP-N-acetylmuramate:NADP+ oxidoreductase (MNXR55988_i), EC 1.1.1.158
   H(+) + UDP-N-acetyl-3-O-(1-carboxylatovinyl)-alpha-D-glucosamine + NADPH <=> NADP(+) + UDP-N-acetyl-alpha-D-muramate  (intracellular)
   Genes: Clos_0573 or MetaCyc_GHBG_599_MONOMER

10. undecaprenyl-diphosphate phosphohydrolase (MNXR56541_i), EC 3.6.1.27
   H2O + Undecaprenyl diphosphate <=> H(+) + ditrans,octacis-undecaprenyl phosphate + phosphate  (intracellular)
   Genes: Clos_0946 or MetaCyc_GHBG_970_MONOMER

11. UDPMurAc(oyl-L-Ala-D-gamma-Glu-L-Lys-D-Ala-D-Ala):undecaprenyl-phosphate phospho-N-acetylmuramoyl-pentapeptide-transferase (MNXR59903_i), EC 2.7.8.13
   undecaprenyldiphosphonato-N-acetylmuramoyl-L-alanyl-D-gamma-glutamyl-L-lysyl-D-alanyl-D-alanine + UMP(2-) <=> UDP-N-acetyl-alpha-D-muramoyl-L-alanyl-gamma-D-glutamyl-L-lysyl-D-alanyl-D-alanine + ditrans,octacis-undecaprenyl phosphate  (intracellular)
   Genes: Clos_1376

12. UDP-N-acetylmuramoyl-L-alanyl-gamma-D-glutamyl-meso-2,6-diaminopimeloyl-D-alanyl-D-alanine:undecaprenyl-phosphate phospho-N-acetylmuramoyl-pentapeptide-transferase (MNXR36199_i), EC 2.7.8.13
   UDP-N-acetylmuramoyl-L-alanyl-D-glutamyl-6-carboxy-L-lysyl-D-alanyl-D-alanine + ditrans,octacis-undecaprenyl phosphate <=> N-acetylmuramoyl-L-alanyl-D-glutamyl-meso-2,6-diaminopimelyl-D-alanyl-D-alanine-diphosphoundecaprenol + UMP(2-)  (intracellular)
   Genes: Clos_1376 or MetaCyc_GHBG_1406_MONOMER

13. UDP-N-acetyl-D-glucosamine:undecaprenyl-diphospho-N-acetylmuramoyl-L-alanyl-gamma-D-glutamyl-meso-2,6-diaminopimeloyl-D-alanyl-D-alanine 4-beta-N-acetylglucosaminlytransferase (MNXR55985_i), EC 2.4.1.227
   H(+) + N-acetylmuramoyl-L-alanyl-D-glutamyl-meso-2,6-diaminopimelyl-D-alanyl-D-alanine-diphosphoundecaprenyl-N-acetylglucosamine + UDP <=> N-acetylmuramoyl-L-alanyl-D-glutamyl-meso-2,6-diaminopimelyl-D-alanyl-D-alanine-diphosphoundecaprenol + UDP-N-acetyl-alpha-D-glucosamine(2-)  (intracellular)
   Genes: Clos_1379 or MetaCyc_GHBG_1409_MONOMER

14. Phosphoenolpyruvate:UDP-N-acetyl-D-glucosamine 1-carboxyvinyl-transferase (MNXR55980_i), EC 2.5.1.7
   UDP-N-acetyl-alpha-D-glucosamine(2-) + phosphoenolpyruvate <=> UDP-N-acetyl-3-O-(1-carboxylatovinyl)-alpha-D-glucosamine + phosphate  (intracellular)
   Genes: Clos_1380 or Clos_2555 or Clos_2779 or MetaCyc_GHBG_1410_MONOMER or MetaCyc_GHBG_2668_MONOMER or MetaCyc_GHBG_2892_MONOMER

15. UDP-N-acetyl-D-glucosamine:N-acetyl-alpha-D-muramyl(oyl-L-Ala-gamma-D-Glu-L-Lys-D-Ala-D-Ala)-diphosphoundecaprenol 4-beta-N-acetylglucosaminlytransferase (MNXR55984_i), EC 2.4.1.227
   H(+) + undecaprenyldiphosphonato-N-acetyl-(N-acetylglucosaminyl)muramoyl-L-alanyl-gamma-D-glutamyl-L-lysyl-D-alanyl-D-alanine + UDP <=> undecaprenyldiphosphonato-N-acetylmuramoyl-L-alanyl-D-gamma-glutamyl-L-lysyl-D-alanyl-D-alanine + UDP-N-acetyl-alpha-D-glucosamine(2-)  (intracellular)
   Genes: Clos_1379 or MetaCyc_GHBG_1409_MONOMER

16. [poly-N-acetyl-D-glucosaminyl-(1->4)-(N-acetyl-D-muramoylpentapeptide)]-diphosphoundecaprenol:[N-acetyl-D-glucosaminyl-(1->4)-N-acetyl-D-muramoylpentapeptide]-diphosphoundecaprenol polysaccharidetransferase (MNXR59664_i), EC 2.4.1.129
   [GlcNAc-(1->4)-Mur2Ac(oyl-L-Ala-g-D-Glu-A2pm-D-Ala-D-Ala)]n-diphosphoundecaprenol + Undecaprenyl diphosphate <=> [GlcNAc-(1->4)-Mur2Ac(oyl-L-Ala-g-D-Glu-A2pm-D-Ala-D-Ala)]n-diphosphoundecaprenol + N-acetylmuramoyl-L-alanyl-D-glutamyl-meso-2,6-diaminopimelyl-D-alanyl-D-alanine-diphosphoundecaprenyl-N-acetylglucosamine  (intracellular)
   Genes: Clos_2576